One subsystem of iECO111_1330 (pascalaldo/bigg_models_data), a genome-scale metabolic model of an organism or community that the file does not name: 9 reactions and 10 genes.

1. Glycolaldehyde dehydrogenase, EC 1.2.1.21
   NAD+ + H2O + Glycolaldehyde → NADH + 2 H+ + Glycolate  (cytosol)
   Genes: aldA

2. Aminomethyltransferase, EC 2.1.2.10
   H+ + 5-Formyltetrahydrofolate → H2O + 5,10-Methenyltetrahydrofolate  (cytosol)
   Genes: ECO111_3649

3. methenyltetrahydrofolate cyclohydrolase, EC 1.5.1.15, 3.5.4.9
   H2O + 5,10-Methenyltetrahydrofolate ⇌ H+ + 10-Formyltetrahydrofolate  (cytosol)
   Genes: ECO111_0561

4. formyltetrahydrofolate deformylase, EC 3.5.1.10
   H2O + 10-Formyltetrahydrofolate → 5,6,7,8-Tetrahydrofolate + H+ + Formate  (cytosol)
   Genes: ECO111_1560

5. formate-tetrahydrofolate ligase, EC 6.3.4.3
   ATP + 5,6,7,8-Tetrahydrofolate + Formate → Phosphate + ADP + 10-Formyltetrahydrofolate  (cytosol)

6. Glycine Cleavage System, EC 1.4.4.2, 1.8.1.4, 2.1.2.10
   NAD+ + 5,6,7,8-Tetrahydrofolate + Glycine → 5,10-Methylenetetrahydrofolate + NADH + Ammonium + CO2  (cytosol)
   Genes: ECO111_3642 and ECO111_3641 and ECO111_3643 and ECO111_0117

7. methylenetetrahydrofolate dehydrogenase (NADP), EC 1.5.1.5
   NADP+ + 5,10-Methylenetetrahydrofolate ⇌ NADPH + 5,10-Methenyltetrahydrofolate  (cytosol)
   Genes: ECO111_0561

8. Tetrahydrofolate aminomethyltransferase, EC 2.1.2.10
   5,10-Methenyltetrahydrofolate + H2O → H+ + 5-Formyltetrahydrofolate  (cytosol)
   Genes: ECO111_3277

9. 5,10-methylenetetrahydrofolate reductase (NADH), EC 1.5.1.20
   NADH + 5,10-Methylenetetrahydrofolate + 2 H+ → 5-Methyltetrahydrofolate + NAD+  (cytosol)
   Genes: ECO111_4767

Genes: ECO111_3649, ECO111_1560, aldA, ECO111_3642, ECO111_3641, ECO111_3643, ECO111_0117, ECO111_0561, ECO111_4767, ECO111_3277

Subsystem: Folate Metabolism